One subsystem of SRR9220267.asm1 (Gibbons-Lab/2021_microbiome_course_data), a genome-scale metabolic model of an organism or community that the file does not name: 161 reactions and 29 genes.
The model file names no subsystems; reactions are grouped by the subsystem or pathway that their identifiers have in BiGG, VMH, KEGG or MetaCyc, so a group may be only a fragment of its pathway.

1. 2 acyl acyl carrier protein glycerophospho glycerol acyltransferase  n C160
   2-Acyl-sn-glycero-3-phosphoglycerol (n-C16:1) + Cis-hexadec-9-enoyl-[acyl-carrier protein] (n-C16:1) → Acyl carrier protein + Phosphatidylglycerol (dihexadec-9-enoyl, n-C16:1)  (cytosol)
   Genes: k141_264_38

2. 2 acyl acyl carrier protein glycerophospho glycerol acyltransferase  n C160
   2-Acyl-sn-glycero-3-phosphoethanolamine (n-C16:1) + Cis-hexadec-9-enoyl-[acyl-carrier protein] (n-C16:1) → Acyl carrier protein + Phosphatidylethanolamine (dihexadec-9enoyl, n-C16:1)  (cytosol)
   Genes: k141_264_38

3. 2-acyl-glycerophospho-ethanolamine acyltransferase (n-C14:0)
   2-Acyl-sn-glycero-3-phosphoethanolamine (n-C14:0) + ATP + Tetradecanoate (n-C14:0) → AMP + Phosphatidylethanolamine (ditetradecanoyl, n-C14:0) + Diphosphate  (cytosol)
   Genes: k141_264_37

4. 2-acyl-glycerophospho-ethanolamine acyltransferase (n-C16:0), EC 2.3.1.40
   2-Acyl-sn-glycero-3-phosphoethanolamine (n-C16:0) + ATP + Hexadecanoate (n-C16:0) → AMP + Phosphatidylethanolamine (dihexadecanoyl, n-C16:0) + Diphosphate  (cytosol)
   Genes: k141_264_37

5. 2-acyl-glycerophospho-ethanolamine acyltransferase (n-C18:0), EC 2.3.1.40
   2-Acyl-sn-glycero-3-phosphoethanolamine (n-C18:0) + ATP + Octadecanoate (n-C18:0) → AMP + Phosphatidylethanolamine (dioctadecanoyl, n-C18:0) + Diphosphate  (cytosol)
   Genes: k141_264_37

6. 2-acyl-glycerophospho-ethanolamine acyltransferase (n-C18:1)
   2-Acyl-sn-glycero-3-phosphoethanolamine (n-C18:1) + ATP + Octadecenoate (n-C18:1) → AMP + Phosphatidylethanolamine (dioctadec-11-enoyl, n-C18:1) + Diphosphate  (cytosol)
   Genes: k141_264_37

7. 2-acyl-glycerophospho-glycerol acyltransferase (n-C14:0)
   2-Acyl-sn-glycero-3-phosphoglycerol (n-C14:0) + ATP + Tetradecanoate (n-C14:0) → AMP + Phosphatidylglycerol (ditetradecanoyl, n-C14:0) + Diphosphate  (cytosol)
   Genes: k141_264_37

8. 2-acyl-glycerophospho-glycerol acyltransferase (n-C16:0)
   2-Acyl-sn-glycero-3-phosphoglycerol (n-C16:0) + ATP + Hexadecanoate (n-C16:0) → AMP + Phosphatidylglycerol (dihexadecanoyl, n-C16:0) + Diphosphate  (cytosol)
   Genes: k141_264_37

9. 2-acyl-glycerophospho-glycerol acyltransferase (n-C18:0)
   2-Acyl-sn-glycero-3-phosphoglycerol (n-C18:0) + ATP + Octadecanoate (n-C18:0) → AMP + Phosphatidylglycerol (dioctadecanoyl, n-C18:0) + Diphosphate  (cytosol)
   Genes: k141_264_37

10. 2-acyl-glycerophospho-glycerol acyltransferase (n-C18:1)
   2-Acyl-sn-glycero-3-phosphoglycerol (n-C18:1) + ATP + Octadecenoate (n-C18:1) → AMP + Phosphatidylglycerol (dioctadec-11-enoyl, n-C18:1) + Diphosphate  (cytosol)
   Genes: k141_264_37

11. Acyl-(acyl carrier protein):phosphate acyltransferase (C12:0)
   Dodecanoyl-ACP (n-C12:0ACP) + H+ + Phosphate → Acyl carrier protein + Dodecanoly-phosphate (n-C12:0)  (cytosol)
   Genes: k141_243_55 or (k141_243_51 and k141_243_55)

12. Acyl-phosphate:glycerol-3-phosphate acyltransferase (C12:0)
   Dodecanoly-phosphate (n-C12:0) + Glycerol 3-phosphate → 1-dodecanoyl-sn-glycerol 3-phosphate + H+ + Phosphate  (cytosol)
   Genes: k141_52_20

13. 1-tetradecanoyl-sn-glycerol 3-phosphate O-acyltransferase (n-C12:0), EC 2.3.1.51
   1-dodecanoyl-sn-glycerol 3-phosphate + Dodecanoyl-ACP (n-C12:0ACP) → Acyl carrier protein + 1,2-didodecanoyl-sn-glycerol 3-phosphate  (cytosol)
   Genes: k141_255_2

14. CDP-diacylglycerol synthetase (n-C12:0), EC 2.7.7.41
   CTP + H+ + 1,2-didodecanoyl-sn-glycerol 3-phosphate → CDP-1,2-didodecanoylglycerol + Diphosphate  (cytosol)
   Genes: k141_137_3 or k141_32_41

15. CDP-Diacylglycerol pyrophostatase (n-C12:0), EC 3.6.1.26
   CDP-1,2-didodecanoylglycerol + H2O → CMP + 2 H+ + 1,2-didodecanoyl-sn-glycerol 3-phosphate  (cytosol)
   Genes: k141_5_20

16. Phosphatidate phosphatase (n-C12:0)
   H2O + 1,2-didodecanoyl-sn-glycerol 3-phosphate → 1,2-Diacyl-sn-glycerol (didodecanoyl, n-C12:0) + Phosphate  (cytosol)
   Genes: k141_268_24

17. Diacylglycerol kinase (n-C12:0)
   1,2-Diacyl-sn-glycerol (didodecanoyl, n-C12:0) + ATP → ADP + H+ + 1,2-didodecanoyl-sn-glycerol 3-phosphate  (cytosol)
   Genes: k141_258_18

18. Phosphatidylglycerol synthase (n-C12:0), EC 2.7.8.5
   CDP-1,2-didodecanoylglycerol + Glycerol 3-phosphate → CMP + H+ + Phosphatidylglycerophosphate (didodecanoyl, n-C12:0)  (cytosol)
   Genes: k141_106_213

19. Phosphatidylglycerol phosphate phosphatase (n-C14:0), EC 3.1.3.27
   H2O + Phosphatidylglycerophosphate (didodecanoyl, n-C12:0) → Phosphatidylglycerol (didodecanoyl, n-C12:0) + Phosphate  (cytosol)
   Genes: k141_111_29 or k141_268_24

20. Phosphatidylserine syntase (n-C12:0), EC 2.7.8.8
   CDP-1,2-didodecanoylglycerol + L-Serine → CMP + H+ + Phosphatidylserine (didodecanoyl, n-C12:0)  (cytosol)
   Genes: k141_277_66

21. Phosphatidylserine decarboxylase (n-C12:0), EC 4.1.1.65
   H+ + Phosphatidylserine (didodecanoyl, n-C12:0) → CO2 + Phosphatidylethanolamine (didodecanoyl, n-C12:0)  (cytosol)
   Genes: k141_46_41

22. Acylphosphatase (C12:0)
   Dodecanoly-phosphate (n-C12:0) + H2O → Dodecanoate (n-C12:0) + 2 H+ + Phosphate  (cytosol)
   Genes: k141_243_158

23. 2-acyl-glycerophospho-ethanolamine acyltransferase (n-C12:0)
   2-Acyl-sn-glycero-3-phosphoethanolamine (n-C12:0) + ATP + Dodecanoate (n-C12:0) → AMP + Phosphatidylethanolamine (didodecanoyl, n-C12:0) + Diphosphate  (cytosol)
   Genes: k141_264_37

24. 2-acyl-glycerophospho-glycerol acyltransferase (n-C12:0)
   2-Acyl-sn-glycero-3-phosphoglycerol (n-C12:0) + ATP + Dodecanoate (n-C12:0) → AMP + Phosphatidylglycerol (didodecanoyl, n-C12:0) + Diphosphate  (cytosol)
   Genes: k141_264_37

25. Acyl-(acyl carrier protein):phosphate acyltransferase (C14:1)
   H+ + Phosphate + Cis-tetradec-7-enoyl-[acyl-carrier protein] (n-C14:1) → Acyl carrier protein + Tetradecanoyl-phosphate (n-C14:1)  (cytosol)
   Genes: k141_243_55 or (k141_243_51 and k141_243_55)

26. Acyl-phosphate:glycerol-3-phosphate acyltransferase (C14:1)
   Glycerol 3-phosphate + Tetradecanoyl-phosphate (n-C14:1) → 1-tetradec-7-enoyl-sn-glycerol 3-phosphate + H+ + Phosphate  (cytosol)
   Genes: k141_52_20

27. 1-tetradec-7-enoyl-sn-glycerol 3-phosphate O-acyltransferase (n-C14:1), EC 2.3.1.51
   1-tetradec-7-enoyl-sn-glycerol 3-phosphate + Cis-tetradec-7-enoyl-[acyl-carrier protein] (n-C14:1) → Acyl carrier protein + 1,2-ditetradec-7-enoyl-sn-glycerol 3-phosphate  (cytosol)
   Genes: k141_255_2

28. CDP-diacylglycerol synthetase (n-C14:1), EC 2.7.7.41
   CTP + H+ + 1,2-ditetradec-7-enoyl-sn-glycerol 3-phosphate → CDP-1,2-ditetradec-7-enoylglycerol + Diphosphate  (cytosol)
   Genes: k141_137_3 or k141_32_41

29. CDP-Diacylglycerol pyrophostatase (n-C14:1), EC 3.6.1.26
   CDP-1,2-ditetradec-7-enoylglycerol + H2O → CMP + 2 H+ + 1,2-ditetradec-7-enoyl-sn-glycerol 3-phosphate  (cytosol)
   Genes: k141_5_20

30. Phosphatidate phosphatase (n-C14:1)
   H2O + 1,2-ditetradec-7-enoyl-sn-glycerol 3-phosphate → 1,2-Diacyl-sn-glycerol (ditetradec-7-enoyl, n-C14:1) + Phosphate  (cytosol)
   Genes: k141_268_24

31. Diacylglycerol kinase (n-C14:1)
   1,2-Diacyl-sn-glycerol (ditetradec-7-enoyl, n-C14:1) + ATP → ADP + H+ + 1,2-ditetradec-7-enoyl-sn-glycerol 3-phosphate  (cytosol)
   Genes: k141_258_18

32. Phosphatidylglycerol synthase (n-C14:1)
   CDP-1,2-ditetradec-7-enoylglycerol + Glycerol 3-phosphate → CMP + H+ + Phosphatidylglycerophosphate (ditetradec-7-enoyl, n-C14:1)  (cytosol)
   Genes: k141_106_213

33. Phosphatidylglycerol phosphate phosphatase (n-C14:1)
   H2O + Phosphatidylglycerophosphate (ditetradec-7-enoyl, n-C14:1) → Phosphatidylglycerol (ditetradec-7-enoyl, n-C14:1) + Phosphate  (cytosol)
   Genes: k141_111_29 or k141_268_24

34. Phosphatidylserine syntase (n-C14:1)
   CDP-1,2-ditetradec-7-enoylglycerol + L-Serine → CMP + H+ + Phosphatidylserine (ditetradec-7-enoyl, n-C14:1)  (cytosol)
   Genes: k141_277_66

35. Phosphatidylserine decarboxylase (n-C14:1)
   H+ + Phosphatidylserine (ditetradec-7-enoyl, n-C14:1) → CO2 + Phosphatidylethanolamine (ditetradec-7-enoyl, n-C14:1)  (cytosol)
   Genes: k141_46_41

36. Acylphosphatase (C14:1)
   H2O + Tetradecanoyl-phosphate (n-C14:1) → 2 H+ + Phosphate + Tetradecenoate (n-C14:1)  (cytosol)
   Genes: k141_243_158

37. 2-acyl-glycerophospho-ethanolamine acyltransferase (n-C14:1)
   2-Acyl-sn-glycero-3-phosphoethanolamine (n-C14:1) + ATP + Tetradecenoate (n-C14:1) → AMP + Phosphatidylethanolamine (ditetradec-7-enoyl, n-C14:1) + Diphosphate  (cytosol)
   Genes: k141_264_37

38. 2-acyl-glycerophospho-glycerol acyltransferase (n-C14:1)
   2-Acyl-sn-glycero-3-phosphoglycerol (n-C14:1) + ATP + Tetradecenoate (n-C14:1) → AMP + Phosphatidylglycerol (ditetradec-7-enoyl, n-C14:1) + Diphosphate  (cytosol)
   Genes: k141_264_37

39. Acyl-(acyl carrier protein):phosphate acyltransferase (C16:1)
   H+ + Cis-hexadec-9-enoyl-[acyl-carrier protein] (n-C16:1) + Phosphate → Acyl carrier protein + Hexadecanoyl-phosphate (n-C16:1)  (cytosol)
   Genes: k141_243_55 or (k141_243_51 and k141_243_55)

40. Acyl-phosphate:glycerol-3-phosphate acyltransferase (C16:1)
   Glycerol 3-phosphate + Hexadecanoyl-phosphate (n-C16:1) → 1-hexadec-9-enoyl-sn-glycerol 3-phosphate + H+ + Phosphate  (cytosol)
   Genes: k141_52_20

41. 1-hexadec-7-enoyl-sn-glycerol 3-phosphate O-acyltransferase (n-C16:1), EC 2.3.1.51
   1-hexadec-9-enoyl-sn-glycerol 3-phosphate + Cis-hexadec-9-enoyl-[acyl-carrier protein] (n-C16:1) → Acyl carrier protein + 1,2-dihexadec-9-enoyl-sn-glycerol 3-phosphate  (cytosol)
   Genes: k141_255_2

42. CDP-diacylglycerol synthetase (n-C16:1), EC 2.7.7.41
   CTP + H+ + 1,2-dihexadec-9-enoyl-sn-glycerol 3-phosphate → CDP-1,2-dihexadec-9-enoylglycerol + Diphosphate  (cytosol)
   Genes: k141_137_3 or k141_32_41

43. CDP-Diacylglycerol pyrophostatase (n-C16:1), EC 3.6.1.26
   CDP-1,2-dihexadec-9-enoylglycerol + H2O → CMP + 2 H+ + 1,2-dihexadec-9-enoyl-sn-glycerol 3-phosphate  (cytosol)
   Genes: k141_5_20

44. Phosphatidate phosphatase (n-C16:1)
   H2O + 1,2-dihexadec-9-enoyl-sn-glycerol 3-phosphate → 1,2-Diacyl-sn-glycerol (dihexadec-9-enoyl, n-C16:1) + Phosphate  (cytosol)
   Genes: k141_268_24

45. Diacylglycerol kinase (n-C16:1)
   1,2-Diacyl-sn-glycerol (dihexadec-9-enoyl, n-C16:1) + ATP → ADP + H+ + 1,2-dihexadec-9-enoyl-sn-glycerol 3-phosphate  (cytosol)
   Genes: k141_258_18

46. Phosphatidylglycerol synthase (n-C16:1), EC 2.7.8.5
   CDP-1,2-dihexadec-9-enoylglycerol + Glycerol 3-phosphate → CMP + H+ + Phosphatidylglycerophosphate (dihexadec-9-enoyl, n-C16:1)  (cytosol)
   Genes: k141_106_213

47. Phosphatidylglycerol phosphate phosphatase (n-C16:1), EC 3.1.3.27
   H2O + Phosphatidylglycerophosphate (dihexadec-9-enoyl, n-C16:1) → Phosphatidylglycerol (dihexadec-9-enoyl, n-C16:1) + Phosphate  (cytosol)
   Genes: k141_111_29 or k141_268_24

48. Phosphatidylserine syntase (n-C16:1), EC 2.7.8.8
   CDP-1,2-dihexadec-9-enoylglycerol + L-Serine → CMP + H+ + Phosphatidylserine (dihexadec-9-enoyl, n-C16:1)  (cytosol)
   Genes: k141_277_66

49. Phosphatidylserine decarboxylase (n-C16:1), EC 4.1.1.65
   H+ + Phosphatidylserine (dihexadec-9-enoyl, n-C16:1) → CO2 + Phosphatidylethanolamine (dihexadec-9enoyl, n-C16:1)  (cytosol)
   Genes: k141_46_41

50. Acylphosphatase (C16:1)
   H2O + Hexadecanoyl-phosphate (n-C16:1) → 2 H+ + Hexadecenoate (n-C16:1) + Phosphate  (cytosol)
   Genes: k141_243_158

51. 2-acyl-glycerophospho-ethanolamine acyltransferase (n-C16:1)
   2-Acyl-sn-glycero-3-phosphoethanolamine (n-C16:1) + ATP + Hexadecenoate (n-C16:1) → AMP + Phosphatidylethanolamine (dihexadec-9enoyl, n-C16:1) + Diphosphate  (cytosol)
   Genes: k141_264_37

52. 2-acyl-glycerophospho-glycerol acyltransferase (n-C16:1)
   2-Acyl-sn-glycero-3-phosphoglycerol (n-C16:1) + ATP + Hexadecenoate (n-C16:1) → AMP + Phosphatidylglycerol (dihexadec-9-enoyl, n-C16:1) + Diphosphate  (cytosol)
   Genes: k141_264_37

53. Aldose reductase (acetol)
   Acetol cytosol + H+ + NADH → (R)-Propane-1,2-diol + NAD+  (cytosol)
   Genes: k141_5_51

54. Glycerophosphodiester phosphodiesterase (Glycerophosphocholine), EC 3.1.4.2, 3.1.4.46
   Sn-Glycero-3-phosphocholine + H2O → Choline + Glycerol 3-phosphate + H+  (cytosol)
   Genes: k141_153_53 or k141_180_107

55. Glycerol-3-phosphate acyltransferase (C12:0), EC 2.3.1.15
   Dodecanoyl-ACP (n-C12:0ACP) + Glycerol 3-phosphate → 1-dodecanoyl-sn-glycerol 3-phosphate + Acyl carrier protein  (cytosol)
   Genes: k141_243_55 or k141_258_17 or (k141_243_51 and k141_258_17)

56. Glycerol-3-phosphate acyltransferase (C14:1), EC 2.3.1.15
   Glycerol 3-phosphate + Cis-tetradec-7-enoyl-[acyl-carrier protein] (n-C14:1) → 1-tetradec-7-enoyl-sn-glycerol 3-phosphate + Acyl carrier protein  (cytosol)
   Genes: k141_258_17 or (k141_243_51 and k141_258_17)

57. Glycerol-3-phosphate acyltransferase (C16:1), EC 2.3.1.15
   Glycerol 3-phosphate + Cis-hexadec-9-enoyl-[acyl-carrier protein] (n-C16:1) → 1-hexadec-9-enoyl-sn-glycerol 3-phosphate + Acyl carrier protein  (cytosol)
   Genes: k141_243_55 or k141_258_17 or (k141_243_51 and k141_258_17)

58. Glycerol 3 phosphate dehydrogenase  NAD, EC 1.1.1.8, 1.1.1.94
   Dihydroxyacetone phosphate + H+ + NADH ⇌ Glycerol 3-phosphate + NAD+  (cytosol)
   Genes: k141_304_55

59. Glycerol 3 phosphate dehydrogenase  menaquinone 7
   Glycerol 3-phosphate + Menaquinone 7 → Dihydroxyacetone phosphate + Menaquinol 7  (cytosol)
   Genes: k141_180_83

60. Phosphatidylglycerol synthase (n-C14:0)
   CDP-1,2-ditetradecanoylglycerol + Glycerol 3-phosphate → CMP + H+ + Phosphatidylglycerophosphate (ditetradecanoyl, n-C14:0)  (cytosol)
   Genes: k141_106_213

61. Phosphatidylglycerol phosphate phosphatase (n-C14:0)
   H2O + Phosphatidylglycerophosphate (ditetradecanoyl, n-C14:0) → Phosphatidylglycerol (ditetradecanoyl, n-C14:0) + Phosphate  (cytosol)
   Genes: k141_111_29 or k141_268_24

62. Phosphatidylglycerol synthase (n-C16:0), EC 2.7.8.5
   CDP-1,2-dihexadecanoylglycerol + Glycerol 3-phosphate → CMP + H+ + Phosphatidylglycerophosphate (dihexadecanoyl, n-C16:0)  (cytosol)
   Genes: k141_106_213

63. Phosphatidylglycerol phosphate phosphatase (n-C16:0), EC 3.1.3.27
   H2O + Phosphatidylglycerophosphate (dihexadecanoyl, n-C16:0) → Phosphatidylglycerol (dihexadecanoyl, n-C16:0) + Phosphate  (cytosol)
   Genes: k141_111_29 or k141_268_24

64. Phosphatidylglycerol synthase (n-C18:0), EC 2.7.8.5
   CDP-1,2-dioctadecanoylglycerol + Glycerol 3-phosphate → CMP + H+ + Phosphatidylglycerophosphate (dioctadecanoyl, n-C18:0)  (cytosol)
   Genes: k141_106_213

65. Phosphatidylglycerol phosphate phosphatase (n-C18:0), EC 3.1.3.27
   H2O + Phosphatidylglycerophosphate (dioctadecanoyl, n-C18:0) → Phosphatidylglycerol (dioctadecanoyl, n-C18:0) + Phosphate  (cytosol)
   Genes: k141_111_29 or k141_268_24

66. Phosphatidylglycerol synthase (n-C18:1), EC 2.7.8.5
   CDP-1,2-dioctadec-11-enoylglycerol + Glycerol 3-phosphate → CMP + H+ + Phosphatidylglycerophosphate (dioctadec-11-enoyl, n-C18:1)  (cytosol)
   Genes: k141_106_213

67. Phosphatidylglycerol phosphate phosphatase (n-C18:1), EC 3.1.3.27
   H2O + Phosphatidylglycerophosphate (dioctadec-11-enoyl, n-C18:1) → Phosphatidylglycerol (dioctadec-11-enoyl, n-C18:1) + Phosphate  (cytosol)
   Genes: k141_111_29 or k141_268_24

68. Glycerophosphodiester phosphodiesterase (Glycerophosphocholine), EC 3.1.4.2, 3.1.4.46
   Sn-Glycero-3-phosphocholine + H2O → Choline + Glycerol 3-phosphate + H+  (periplasm)
   Genes: k141_153_53

69. Glycerophosphodiester phosphodiesterase (Glycerophosphoserine), EC 3.1.4.46
   Glycerophosphoserine + H2O → Glycerol 3-phosphate + H+ + L-Serine  (cytosol)
   Genes: k141_153_53 or k141_180_107

70. Glycerophosphodiester phosphodiesterase (Glycerophosphoserine), EC 3.1.4.46
   Glycerophosphoserine + H2O → Glycerol 3-phosphate + H+ + L-Serine  (periplasm)
   Genes: k141_153_53

71. Glycerophosphodiester phosphodiesterase (Glycerophosphoinositol), EC 3.1.4.44
   Sn-Glycero-3-phospho-1-inositol + H2O → Glycerol 3-phosphate + H+ + Myo-Inositol  (cytosol)
   Genes: k141_153_53 or k141_180_107

72. Glycerophosphodiester phosphodiesterase (Glycerophosphoinositol), EC 3.1.4.44
   Sn-Glycero-3-phospho-1-inositol + H2O → Glycerol 3-phosphate + H+ + Myo-Inositol  (periplasm)
   Genes: k141_153_53

73. Lysophospholipase L2 (2-acylglycerophosphotidate, n-C12:0), EC 3.1.1.5
   2-dodecanoyl-sn-glycerol 3-phosphate + H2O → Dodecanoate (n-C12:0) + Glycerol 3-phosphate + 2 H+  (cytosol)
   Genes: k141_107_57

74. Lysophospholipase L2 (2-acylglycerophosphotidate, n-C14:1), EC 3.1.1.5
   2-tetradec-7-enoyl-sn-glycerol 3-phosphate + H2O → Glycerol 3-phosphate + 2 H+ + Tetradecenoate (n-C14:1)  (cytosol)
   Genes: k141_107_57

75. Lysophospholipase L2 (2-acylglycerophosphotidate, n-C16:1)
   2-hexadec-9-enoyl-sn-glycerol 3-phosphate + H2O → Glycerol 3-phosphate + 2 H+ + Hexadecenoate (n-C16:1)  (cytosol)
   Genes: k141_107_57

76. Lysophospholipase L2 (2-acylglycerophosphoethanolamine, n-C12:0)
   2-Acyl-sn-glycero-3-phosphoethanolamine (n-C12:0) + H2O → Dodecanoate (n-C12:0) + Sn-Glycero-3-phosphoethanolamine + H+  (cytosol)
   Genes: k141_107_57

77. Glycerophosphodiester phosphodiesterase (Glycerophosphoethanolamine), EC 3.1.4.2, 3.1.4.46
   Sn-Glycero-3-phosphoethanolamine + H2O → Ethanolamine + Glycerol 3-phosphate + H+  (cytosol)
   Genes: k141_153_53 or k141_180_107

78. Lysophospholipase L2 (2-acylglycerophosphoethanolamine, n-C14:1)
   2-Acyl-sn-glycero-3-phosphoethanolamine (n-C14:1) + H2O → Sn-Glycero-3-phosphoethanolamine + H+ + Tetradecenoate (n-C14:1)  (cytosol)
   Genes: k141_107_57

79. Lysophospholipase L2 (2-acylglycerophosphoethanolamine, n-C16:1)
   2-Acyl-sn-glycero-3-phosphoethanolamine (n-C16:1) + H2O → Sn-Glycero-3-phosphoethanolamine + H+ + Hexadecenoate (n-C16:1)  (cytosol)
   Genes: k141_107_57

80. Lysophospholipase L2 (2-acylglycerophosphoglycerol, n-C12:0)
   2-Acyl-sn-glycero-3-phosphoglycerol (n-C12:0) + H2O → Dodecanoate (n-C12:0) + Glycerophosphoglycerol + H+  (cytosol)
   Genes: k141_107_57

81. Glycerophosphodiester phosphodiesterase (Glycerophosphoglycerol), EC 3.1.4.46
   Glycerophosphoglycerol + H2O → Glycerol 3-phosphate + Glycerol + H+  (cytosol)
   Genes: k141_153_53 or k141_180_107

82. Lysophospholipase L2 (2-acylglycerophosphoglycerol, n-C14:1)
   2-Acyl-sn-glycero-3-phosphoglycerol (n-C14:1) + H2O → Glycerophosphoglycerol + H+ + Tetradecenoate (n-C14:1)  (cytosol)
   Genes: k141_107_57

83. Lysophospholipase L2 (2-acylglycerophosphoglycerol, n-C16:1)
   2-Acyl-sn-glycero-3-phosphoglycerol (n-C16:1) + H2O → Glycerophosphoglycerol + H+ + Hexadecenoate (n-C16:1)  (cytosol)
   Genes: k141_107_57

84. Phosphatidylglycerol phosphate phosphatase (periplasm, n-C14:0), EC 3.1.3.27
   H2O + Phosphatidylglycerophosphate (didodecanoyl, n-C12:0) → Phosphatidylglycerol (didodecanoyl, n-C12:0) + Phosphate  (periplasm)
   Genes: k141_111_29 or k141_268_24

85. Cardiolipin synthase (periplasmic, n-C12:0)
   2 Phosphatidylglycerol (didodecanoyl, n-C12:0) ⇌ Cardiolipin (tetradodecanoyl, n-C12:0) + Glycerol  (periplasm)
   Genes: k141_19_37 or k141_243_99 or k141_246_92

86. Cardiolipin hydrolase (periplasm, n-C12:0)
   Cardiolipin (tetradodecanoyl, n-C12:0) + H2O → H+ + 1,2-didodecanoyl-sn-glycerol 3-phosphate + Phosphatidylglycerol (didodecanoyl, n-C12:0)  (periplasm)

87. Phospholipase A1 (phosphatidate, n-C12:0) (periplasm), EC 3.1.1.32
   H2O + 1,2-didodecanoyl-sn-glycerol 3-phosphate → 2-dodecanoyl-sn-glycerol 3-phosphate + Dodecanoate (n-C12:0)  (periplasm)
   Genes: k141_107_53

88. Phospholipase A2 (phosphatidate, n-C12:0) (periplasm), EC 3.1.1.4
   H2O + 1,2-didodecanoyl-sn-glycerol 3-phosphate → 1-dodecanoyl-sn-glycerol 3-phosphate + Dodecanoate (n-C12:0) + H+  (periplasm)
   Genes: k141_107_53

89. Lysophospholipase L1 (2-acylglycerophosphotidate, n-C12:0) (periplasm), EC 3.1.1.5
   1-dodecanoyl-sn-glycerol 3-phosphate + H2O → Dodecanoate (n-C12:0) + Glycerol 3-phosphate + H+  (periplasm)
   Genes: k141_250_14

90. Phospholipase A1 (phosphatidylglycerol, n-C12:0) (periplasm)
   H2O + Phosphatidylglycerol (didodecanoyl, n-C12:0) → 2-Acyl-sn-glycero-3-phosphoglycerol (n-C12:0) + Dodecanoate (n-C12:0) + H+  (periplasm)
   Genes: k141_107_53

91. Phospholipase A2 (phosphatidylglycerol, n-C12:0) (periplasm)
   H2O + Phosphatidylglycerol (didodecanoyl, n-C12:0) → 1-Acyl-sn-glycero-3-phosphoglycerol (n-C12:0) + Dodecanoate (n-C12:0) + H+  (periplasm)
   Genes: k141_107_53

92. Lysophospholipase L1 (2-acylglycerophosphoglycerol, n-C12:0) (periplasm)
   1-Acyl-sn-glycero-3-phosphoglycerol (n-C12:0) + H2O → Dodecanoate (n-C12:0) + Glycerophosphoglycerol + H+  (periplasm)
   Genes: k141_250_14

93. Glycerophosphodiester phosphodiesterase (Glycerophosphoglycerol), EC 3.1.4.46
   Glycerophosphoglycerol + H2O → Glycerol 3-phosphate + Glycerol + H+  (periplasm)
   Genes: k141_153_53

94. Cardiolipin synthase (periplasmic, n-C14:0)
   2 Phosphatidylglycerol (ditetradecanoyl, n-C14:0) ⇌ Cardiolipin (tetratetradecanoyl, n-C14:0) + Glycerol  (periplasm)
   Genes: k141_19_37 or k141_243_99 or k141_246_92

95. Cardiolipin hydrolase (periplasm, n-C14:0)
   Cardiolipin (tetratetradecanoyl, n-C14:0) + H2O → H+ + 1,2-ditetradecanoyl-sn-glycerol 3-phosphate + Phosphatidylglycerol (ditetradecanoyl, n-C14:0)  (periplasm)

96. Phosphatidate phosphatase (periplasmic, n-C14:0)
   H2O + 1,2-ditetradecanoyl-sn-glycerol 3-phosphate → 1,2-Diacyl-sn-glycerol (ditetradecanoyl, n-C14:0) + Phosphate  (periplasm)
   Genes: k141_268_24

97. Phospholipase A1 (phosphatidylglycerol, n-C14:0) (periplasm)
   H2O + Phosphatidylglycerol (ditetradecanoyl, n-C14:0) → 2-Acyl-sn-glycero-3-phosphoglycerol (n-C14:0) + H+ + Tetradecanoate (n-C14:0)  (periplasm)
   Genes: k141_107_53

98. Cardiolipin synthase (periplasmic, n-C14:1)
   2 Phosphatidylglycerol (ditetradec-7-enoyl, n-C14:1) ⇌ Cardiolipin (tetratetradec-7-enoyl, n-C14:1) + Glycerol  (periplasm)
   Genes: k141_19_37 or k141_243_99 or k141_246_92

99. Cardiolipin hydrolase (periplasm, n-C14:1)
   Cardiolipin (tetratetradec-7-enoyl, n-C14:1) + H2O → H+ + 1,2-ditetradec-7-enoyl-sn-glycerol 3-phosphate + Phosphatidylglycerol (ditetradec-7-enoyl, n-C14:1)  (periplasm)

100. Phospholipase A1 (phosphatidate, n-C14:1) (periplasm), EC 3.1.1.32
   H2O + 1,2-ditetradec-7-enoyl-sn-glycerol 3-phosphate → 2-tetradec-7-enoyl-sn-glycerol 3-phosphate + Tetradecenoate (n-C14:1)  (periplasm)
   Genes: k141_107_53

101. Phospholipase A2 (phosphatidate, n-C14:1) (periplasm), EC 3.1.1.4
   H2O + 1,2-ditetradec-7-enoyl-sn-glycerol 3-phosphate → 1-tetradec-7-enoyl-sn-glycerol 3-phosphate + H+ + Tetradecenoate (n-C14:1)  (periplasm)
   Genes: k141_107_53

102. Lysophospholipase L1 (2-acylglycerophosphotidate, n-C14:1) (periplasm), EC 3.1.1.5
   1-tetradec-7-enoyl-sn-glycerol 3-phosphate + H2O → Glycerol 3-phosphate + H+ + Tetradecenoate (n-C14:1)  (periplasm)
   Genes: k141_250_14

103. Phospholipase A1 (phosphatidylglycerol, n-C14:1) (periplasm)
   H2O + Phosphatidylglycerol (ditetradec-7-enoyl, n-C14:1) → 2-Acyl-sn-glycero-3-phosphoglycerol (n-C14:1) + H+ + Tetradecenoate (n-C14:1)  (periplasm)
   Genes: k141_107_53

104. Phospholipase A2 (phosphatidylglycerol, n-C14:1) (periplasm)
   H2O + Phosphatidylglycerol (ditetradec-7-enoyl, n-C14:1) → 1-Acyl-sn-glycero-3-phosphoglycerol (n-C14:1) + H+ + Tetradecenoate (n-C14:1)  (periplasm)
   Genes: k141_107_53

105. Lysophospholipase L1 (2-acylglycerophosphoglycerol, n-C14:1) (periplasm)
   1-Acyl-sn-glycero-3-phosphoglycerol (n-C14:1) + H2O → Glycerophosphoglycerol + H+ + Tetradecenoate (n-C14:1)  (periplasm)
   Genes: k141_250_14

106. Cardiolipin synthase (periplasmic, n-C16:0)
   2 Phosphatidylglycerol (dihexadecanoyl, n-C16:0) ⇌ Cardiolipin (tetrahexadecanoyl, n-C16:0) + Glycerol  (periplasm)
   Genes: k141_19_37 or k141_243_99 or k141_246_92

107. Cardiolipin hydrolase (periplasm, n-C16:0)
   Cardiolipin (tetrahexadecanoyl, n-C16:0) + H2O → H+ + 1,2-dihexadecanoyl-sn-glycerol 3-phosphate + Phosphatidylglycerol (dihexadecanoyl, n-C16:0)  (periplasm)

108. Phosphatidate phosphatase (periplasmic, n-C16:0), EC 3.1.3.4
   H2O + 1,2-dihexadecanoyl-sn-glycerol 3-phosphate → 1,2-Diacyl-sn-glycerol (dihexadecanoyl, n-C16:0) + Phosphate  (periplasm)
   Genes: k141_268_24

109. Phospholipase A1 (phosphatidylglycerol, n-C16:0) (periplasm)
   H2O + Phosphatidylglycerol (dihexadecanoyl, n-C16:0) → 2-Acyl-sn-glycero-3-phosphoglycerol (n-C16:0) + H+ + Hexadecanoate (n-C16:0)  (periplasm)
   Genes: k141_107_53

110. Cardiolipin synthase (periplasmic, n-C16:1)
   2 Phosphatidylglycerol (dihexadec-9-enoyl, n-C16:1) ⇌ Cardiolipin (tetrahexadec-9-enoyl, n-C16:1) + Glycerol  (periplasm)
   Genes: k141_19_37 or k141_243_99 or k141_246_92

111. Cardiolipin hydrolase (periplasm, n-C16:1)
   Cardiolipin (tetrahexadec-9-enoyl, n-C16:1) + H2O → H+ + 1,2-dihexadec-9-enoyl-sn-glycerol 3-phosphate + Phosphatidylglycerol (dihexadec-9-enoyl, n-C16:1)  (periplasm)

112. Phospholipase A1 (phosphatidate, n-C16:1) (periplasm)
   H2O + 1,2-dihexadec-9-enoyl-sn-glycerol 3-phosphate → 2-hexadec-9-enoyl-sn-glycerol 3-phosphate + Hexadecenoate (n-C16:1)  (periplasm)
   Genes: k141_107_53

113. Phospholipase A2 (phosphatidate, n-C16:1) (periplasm)
   H2O + 1,2-dihexadec-9-enoyl-sn-glycerol 3-phosphate → 1-hexadec-9-enoyl-sn-glycerol 3-phosphate + H+ + Hexadecenoate (n-C16:1)  (periplasm)
   Genes: k141_107_53

114. Lysophospholipase L1 (2-acylglycerophosphotidate, n-C16:1) (periplasm)
   1-hexadec-9-enoyl-sn-glycerol 3-phosphate + H2O → Glycerol 3-phosphate + H+ + Hexadecenoate (n-C16:1)  (periplasm)
   Genes: k141_250_14

115. Phospholipase A1 (phosphatidylglycerol, n-C16:1) (periplasm)
   H2O + Phosphatidylglycerol (dihexadec-9-enoyl, n-C16:1) → 2-Acyl-sn-glycero-3-phosphoglycerol (n-C16:1) + H+ + Hexadecenoate (n-C16:1)  (periplasm)
   Genes: k141_107_53

116. Phospholipase A2 (phosphatidylglycerol, n-C16:1) (periplasm)
   H2O + Phosphatidylglycerol (dihexadec-9-enoyl, n-C16:1) → 1-Acyl-sn-glycero-3-phosphoglycerol (n-C16:1) + H+ + Hexadecenoate (n-C16:1)  (periplasm)
   Genes: k141_107_53

117. Lysophospholipase L1 (2-acylglycerophosphoglycerol, n-C16:1) (periplasm)
   1-Acyl-sn-glycero-3-phosphoglycerol (n-C16:1) + H2O → Glycerophosphoglycerol + H+ + Hexadecenoate (n-C16:1)  (periplasm)
   Genes: k141_250_14

118. Cardiolipin synthase (periplasmic, n-C18:0)
   2 Phosphatidylglycerol (dioctadecanoyl, n-C18:0) ⇌ Cardiolipin (tetraoctadecanoyl, n-C18:0) + Glycerol  (periplasm)
   Genes: k141_19_37 or k141_243_99 or k141_246_92

119. Cardiolipin hydrolase (periplasm, n-C18:0)
   Cardiolipin (tetraoctadecanoyl, n-C18:0) + H2O → H+ + 1,2-dioctadecanoyl-sn-glycerol 3-phosphate + Phosphatidylglycerol (dioctadecanoyl, n-C18:0)  (periplasm)

120. Phosphatidate phosphatase (periplasmic, n-C18:0)
   H2O + 1,2-dioctadecanoyl-sn-glycerol 3-phosphate → 1,2-Diacyl-sn-glycerol (dioctadecanoyl, n-C18:0) + Phosphate  (periplasm)
   Genes: k141_268_24

121. Phospholipase A1 (phosphatidylglycerol, n-C18:0) (periplasm)
   H2O + Phosphatidylglycerol (dioctadecanoyl, n-C18:0) → 2-Acyl-sn-glycero-3-phosphoglycerol (n-C18:0) + H+ + Octadecanoate (n-C18:0)  (periplasm)
   Genes: k141_107_53

122. Cardiolipin synthase (periplasmic, n-C18:1)
   2 Phosphatidylglycerol (dioctadec-11-enoyl, n-C18:1) ⇌ Cardiolipin (tetraoctadec-11-enoyl, n-C18:1) + Glycerol  (periplasm)
   Genes: k141_19_37 or k141_243_99 or k141_246_92

123. Cardiolipin hydrolase (periplasm, n-C18:1)
   Cardiolipin (tetraoctadec-11-enoyl, n-C18:1) + H2O → H+ + 1,2-dioctadec-11-enoyl-sn-glycerol 3-phosphate + Phosphatidylglycerol (dioctadec-11-enoyl, n-C18:1)  (periplasm)

124. Phosphatidate phosphatase (periplasmic, n-C18:1)
   H2O + 1,2-dioctadec-11-enoyl-sn-glycerol 3-phosphate → 1,2-Diacyl-sn-glycerol (dioctadec-11-enoyl, n-C18:1) + Phosphate  (periplasm)
   Genes: k141_268_24

125. Phospholipase A1 (phosphatidylglycerol, n-C18:1) (periplasm)
   H2O + Phosphatidylglycerol (dioctadec-11-enoyl, n-C18:1) → 2-Acyl-sn-glycero-3-phosphoglycerol (n-C18:1) + H+ + Octadecenoate (n-C18:1)  (periplasm)
   Genes: k141_107_53

126. Phosphatidylglycerol phosphate phosphatase (periplasm, n-C14:0)
   H2O + Phosphatidylglycerophosphate (ditetradecanoyl, n-C14:0) → Phosphatidylglycerol (ditetradecanoyl, n-C14:0) + Phosphate  (periplasm)
   Genes: k141_111_29 or k141_268_24

127. Phosphatidylglycerol phosphate phosphatase (periplasm, n-C14:1)
   H2O + Phosphatidylglycerophosphate (ditetradec-7-enoyl, n-C14:1) → Phosphatidylglycerol (ditetradec-7-enoyl, n-C14:1) + Phosphate  (periplasm)
   Genes: k141_111_29 or k141_268_24

128. Phosphatidylglycerol phosphate phosphatase (periplasm, n-C16:0), EC 3.1.3.27
   H2O + Phosphatidylglycerophosphate (dihexadecanoyl, n-C16:0) → Phosphatidylglycerol (dihexadecanoyl, n-C16:0) + Phosphate  (periplasm)
   Genes: k141_111_29 or k141_268_24

129. Phosphatidylglycerol phosphate phosphatase (periplasm, n-C16:1), EC 3.1.3.27
   H2O + Phosphatidylglycerophosphate (dihexadec-9-enoyl, n-C16:1) → Phosphatidylglycerol (dihexadec-9-enoyl, n-C16:1) + Phosphate  (periplasm)
   Genes: k141_111_29 or k141_268_24

130. Phosphatidylglycerol phosphate phosphatase (periplasm, n-C18:0), EC 3.1.3.27
   H2O + Phosphatidylglycerophosphate (dioctadecanoyl, n-C18:0) → Phosphatidylglycerol (dioctadecanoyl, n-C18:0) + Phosphate  (periplasm)
   Genes: k141_111_29 or k141_268_24

131. Phosphatidylglycerol phosphate phosphatase (periplasm, n-C18:1), EC 3.1.3.27
   H2O + Phosphatidylglycerophosphate (dioctadec-11-enoyl, n-C18:1) → Phosphatidylglycerol (dioctadec-11-enoyl, n-C18:1) + Phosphate  (periplasm)
   Genes: k141_111_29 or k141_268_24

132. Phospholipase A1 (phosphatidylethanolamine, n-C12:0) (periplasm)
   H2O + Phosphatidylethanolamine (didodecanoyl, n-C12:0) → 2-Acyl-sn-glycero-3-phosphoethanolamine (n-C12:0) + Dodecanoate (n-C12:0) + H+  (periplasm)
   Genes: k141_107_53

133. Phospholipase A1 (phosphatidylethanolamine, n-C14:0) (periplasm)
   H2O + Phosphatidylethanolamine (ditetradecanoyl, n-C14:0) → 2-Acyl-sn-glycero-3-phosphoethanolamine (n-C14:0) + H+ + Tetradecanoate (n-C14:0)  (periplasm)
   Genes: k141_107_53

134. Phospholipase A1 (phosphatidylethanolamine, n-C14:1) (periplasm)
   H2O + Phosphatidylethanolamine (ditetradec-7-enoyl, n-C14:1) → 2-Acyl-sn-glycero-3-phosphoethanolamine (n-C14:1) + H+ + Tetradecenoate (n-C14:1)  (periplasm)
   Genes: k141_107_53

135. Phospholipase A1 (phosphatidylethanolamine, n-C16:0) (periplasm), EC 3.1.1.32
   H2O + Phosphatidylethanolamine (dihexadecanoyl, n-C16:0) → 2-Acyl-sn-glycero-3-phosphoethanolamine (n-C16:0) + H+ + Hexadecanoate (n-C16:0)  (periplasm)
   Genes: k141_107_53

136. Phospholipase A1 (phosphatidylethanolamine, n-C16:1) (periplasm)
   H2O + Phosphatidylethanolamine (dihexadec-9enoyl, n-C16:1) → 2-Acyl-sn-glycero-3-phosphoethanolamine (n-C16:1) + H+ + Hexadecenoate (n-C16:1)  (periplasm)
   Genes: k141_107_53

137. Phospholipase A1 (phosphatidylethanolamine, n-C18:0) (periplasm), EC 3.1.1.32
   H2O + Phosphatidylethanolamine (dioctadecanoyl, n-C18:0) → 2-Acyl-sn-glycero-3-phosphoethanolamine (n-C18:0) + H+ + Octadecanoate (n-C18:0)  (periplasm)
   Genes: k141_107_53

138. Phospholipase A1 (phosphatidylethanolamine, n-C18:1) (periplasm)
   H2O + Phosphatidylethanolamine (dioctadec-11-enoyl, n-C18:1) → 2-Acyl-sn-glycero-3-phosphoethanolamine (n-C18:1) + H+ + Octadecenoate (n-C18:1)  (periplasm)
   Genes: k141_107_53

139. Phospholipase A2 (phosphatidylethanolamine, n-C12:0) (periplasm)
   H2O + Phosphatidylethanolamine (didodecanoyl, n-C12:0) → 1-Acyl-sn-glycero-3-phosphoethanolamine (n-C12:0) + Dodecanoate (n-C12:0) + H+  (periplasm)
   Genes: k141_107_53

140. Lysophospholipase L1 (2-acylglycerophosphoethanolamine, n-C12:0) (periplasm)
   1-Acyl-sn-glycero-3-phosphoethanolamine (n-C12:0) + H2O → Dodecanoate (n-C12:0) + Sn-Glycero-3-phosphoethanolamine + H+  (periplasm)
   Genes: k141_250_14

141. Glycerophosphodiester phosphodiesterase (Glycerophosphoethanolamine), EC 3.1.4.2, 3.1.4.46
   Sn-Glycero-3-phosphoethanolamine + H2O → Ethanolamine + Glycerol 3-phosphate + H+  (periplasm)
   Genes: k141_153_53

142. Phospholipase A2 (phosphatidylethanolamine, n-C14:1) (periplasm)
   H2O + Phosphatidylethanolamine (ditetradec-7-enoyl, n-C14:1) → 1-Acyl-sn-glycero-3-phosphoethanolamine (n-C14:1) + H+ + Tetradecenoate (n-C14:1)  (periplasm)
   Genes: k141_107_53

143. Lysophospholipase L1 (2-acylglycerophosphoethanolamine, n-C14:1) (periplasm)
   1-Acyl-sn-glycero-3-phosphoethanolamine (n-C14:1) + H2O → Sn-Glycero-3-phosphoethanolamine + H+ + Tetradecenoate (n-C14:1)  (periplasm)
   Genes: k141_250_14

144. Phospholipase A2 (phosphatidylethanolamine, n-C16:1) (periplasm)
   H2O + Phosphatidylethanolamine (dihexadec-9enoyl, n-C16:1) → 1-Acyl-sn-glycero-3-phosphoethanolamine (n-C16:1) + H+ + Hexadecenoate (n-C16:1)  (periplasm)
   Genes: k141_107_53

145. Lysophospholipase L1 (2-acylglycerophosphoethanolamine, n-C16:1) (periplasm)
   1-Acyl-sn-glycero-3-phosphoethanolamine (n-C16:1) + H2O → Sn-Glycero-3-phosphoethanolamine + H+ + Hexadecenoate (n-C16:1)  (periplasm)
   Genes: k141_250_14

146. CDP-Diacylglycerol pyrophostatase (n-C14:0), EC 3.6.1.26
   CDP-1,2-ditetradecanoylglycerol + H2O → CMP + 2 H+ + 1,2-ditetradecanoyl-sn-glycerol 3-phosphate  (cytosol)
   Genes: k141_5_20

147. CDP-diacylglycerol synthetase (n-C14:0), EC 2.7.7.41
   CTP + H+ + 1,2-ditetradecanoyl-sn-glycerol 3-phosphate → CDP-1,2-ditetradecanoylglycerol + Diphosphate  (cytosol)
   Genes: k141_137_3 or k141_32_41

148. Phosphatidate phosphatase (n-C14:0)
   H2O + 1,2-ditetradecanoyl-sn-glycerol 3-phosphate → 1,2-Diacyl-sn-glycerol (ditetradecanoyl, n-C14:0) + Phosphate  (cytosol)
   Genes: k141_268_24

149. Diacylglycerol kinase (n-C14:0)
   1,2-Diacyl-sn-glycerol (ditetradecanoyl, n-C14:0) + ATP → ADP + H+ + 1,2-ditetradecanoyl-sn-glycerol 3-phosphate  (cytosol)
   Genes: k141_258_18

150. CDP-Diacylglycerol pyrophostatase (n-C16:0), EC 3.6.1.26
   CDP-1,2-dihexadecanoylglycerol + H2O → CMP + 2 H+ + 1,2-dihexadecanoyl-sn-glycerol 3-phosphate  (cytosol)
   Genes: k141_5_20

151. CDP-diacylglycerol synthetase (n-C16:0), EC 2.7.7.41
   CTP + H+ + 1,2-dihexadecanoyl-sn-glycerol 3-phosphate → CDP-1,2-dihexadecanoylglycerol + Diphosphate  (cytosol)
   Genes: k141_137_3 or k141_32_41

152. Phosphatidate phosphatase (n-C16:0), EC 3.1.3.4
   H2O + 1,2-dihexadecanoyl-sn-glycerol 3-phosphate → 1,2-Diacyl-sn-glycerol (dihexadecanoyl, n-C16:0) + Phosphate  (cytosol)
   Genes: k141_268_24

153. Diacylglycerol kinase (n-C16:0), EC 2.7.1.107
   1,2-Diacyl-sn-glycerol (dihexadecanoyl, n-C16:0) + ATP → ADP + H+ + 1,2-dihexadecanoyl-sn-glycerol 3-phosphate  (cytosol)
   Genes: k141_207_5 or k141_258_18

154. CDP-Diacylglycerol pyrophostatase (n-C18:0), EC 3.6.1.26
   CDP-1,2-dioctadecanoylglycerol + H2O → CMP + 2 H+ + 1,2-dioctadecanoyl-sn-glycerol 3-phosphate  (cytosol)
   Genes: k141_5_20

155. CDP-diacylglycerol synthetase (n-C18:0), EC 2.7.7.41
   CTP + H+ + 1,2-dioctadecanoyl-sn-glycerol 3-phosphate → CDP-1,2-dioctadecanoylglycerol + Diphosphate  (cytosol)
   Genes: k141_137_3 or k141_32_41

156. Phosphatidate phosphatase (n-C18:0)
   H2O + 1,2-dioctadecanoyl-sn-glycerol 3-phosphate → 1,2-Diacyl-sn-glycerol (dioctadecanoyl, n-C18:0) + Phosphate  (cytosol)
   Genes: k141_268_24

157. Diacylglycerol kinase (n-C18:0)
   1,2-Diacyl-sn-glycerol (dioctadecanoyl, n-C18:0) + ATP → ADP + H+ + 1,2-dioctadecanoyl-sn-glycerol 3-phosphate  (cytosol)
   Genes: k141_258_18

158. CDP-Diacylglycerol pyrophostatase (n-C18:1), EC 3.6.1.26
   CDP-1,2-dioctadec-11-enoylglycerol + H2O → CMP + 2 H+ + 1,2-dioctadec-11-enoyl-sn-glycerol 3-phosphate  (cytosol)
   Genes: k141_5_20

159. CDP-diacylglycerol synthetase (n-C18:1), EC 2.7.7.41
   CTP + H+ + 1,2-dioctadec-11-enoyl-sn-glycerol 3-phosphate → CDP-1,2-dioctadec-11-enoylglycerol + Diphosphate  (cytosol)
   Genes: k141_137_3 or k141_32_41

160. Phosphatidate phosphatase (n-C18:1)
   H2O + 1,2-dioctadec-11-enoyl-sn-glycerol 3-phosphate → 1,2-Diacyl-sn-glycerol (dioctadec-11-enoyl, n-C18:1) + Phosphate  (cytosol)
   Genes: k141_268_24

161. Diacylglycerol kinase (n-C18:1)
   1,2-Diacyl-sn-glycerol (dioctadec-11-enoyl, n-C18:1) + ATP → ADP + H+ + 1,2-dioctadec-11-enoyl-sn-glycerol 3-phosphate  (cytosol)
   Genes: k141_258_18

Genes: k141_264_38, k141_264_37, k141_243_55, k141_243_51, k141_255_2, k141_5_51, k141_52_20, k141_243_158, k141_5_20, k141_19_37, k141_243_99, k141_246_92, k141_258_18, k141_207_5, k141_137_3, k141_32_41, k141_258_17, k141_304_55, k141_180_83, k141_153_53, k141_180_107, k141_250_14, k141_107_57, k141_268_24, k141_111_29, k141_106_213, k141_107_53, k141_46_41, k141_277_66

Subsystem: Glycerophospholipid metabolism